Path2Models BMID000000141622: Starch and sucrose metabolism
Organism: Micromonospora aurantiaca (strain ATCC 27029 / DSM 43813 / JCM 10878 / NBRC 16125 / INA 9442)
28 reactions and 49 genes.
The model assigns no subsystems; reactions are grouped by the KEGG pathway of their KEGG reaction, so a group may be only a fragment of its pathway. Arrows are two-way because the pipeline did not curate directions.

1. alpha-D-Glucose 6-phosphate ketol-isomerase (MNXR35757_i), EC 5.3.1.9
   beta-D-fructofuranose 6-phosphate(2-) <-> alpha-D-glucose 6-phosphate(2-)  (intracellular)
   Genes: Micau_3594 or Micau_4329 or MetaCyc_GHOD_3628_MONOMER

2. alpha-D-Glucose 1-phosphate 1,6-phosphomutase (MNXR34277_i), EC 5.4.2.10, 5.4.2.2, 5.4.2.5, 5.4.2.6, 5.4.2.8
   alpha-D-glucose 6-phosphate(2-) <-> alpha-D-glucose 1-phosphate(2-)  (intracellular)
   Genes: Micau_2111 or MetaCyc_GHOD_820_MONOMER or MetaCyc_GHOD_2139_MONOMER

3. UTP:alpha-D-glucose-1-phosphate uridylyltransferase (MNXR37123_i), EC 2.7.7.9
   H(+) + diphosphate(3-) + UDP-D-glucose(2-) <-> H(+) + UTP (3-) + alpha-D-glucose 1-phosphate(2-)  (intracellular)
   Genes: Micau_0710

4. ATP:alpha-D-glucose-1-phosphate adenylyltransferase (MNXR33815_i), EC 2.7.7.27
   H(+) + ATP + alpha-D-glucose 1-phosphate(2-) <-> diphosphate(3-) + ADP-D-glucose  (intracellular)
   Genes: Micau_2110 or MetaCyc_GHOD_2138_MONOMER

5. ADP-glucose:1,4-alpha-D-glucan 4-alpha-D-glucosyltransferase (MNXR59368_i), EC 2.4.1.21
   linear maltodextrin + ADP <-> ADP-D-glucose + linear maltodextrin  (intracellular)
   Genes: Micau_2109

6. UDP-glucose:glycogen 4-alpha-D-glucosyltransferase (MNXR59130_i), EC 2.4.1.11
   UDP + linear maltodextrin <-> UDP-D-glucose(2-) + linear maltodextrin  (intracellular)
   Genes: Micau_4189

7. 1,4-alpha-D-Glucan:1,4-alpha-D-glucan 6-alpha-D-(1,4-alpha-D-glucano)-transferase (MNXR59322_i), EC 2.4.1.18
   linear maltodextrin <-> starch  (intracellular)
   Genes: Micau_2106

8. 1,4-alpha-D-Glucan glucanohydrolase (MNXR14946_i), EC 3.2.1.1
   starch <-> starch + H2O  (intracellular)
   Genes: Micau_3699 or Micau_4741 or Micau_5182

9. R09995 (MNXR61295_i)
   alpha,alpha-trehalose <-> starch  (intracellular)
   Genes: Micau_2849 or Micau_2850 or Micau_2851

10. alpha-maltose 1-phosphate:(1->4)-alpha-D-glucan 4-alpha-D-maltosyltransferase (MNXR61294_i), EC 2.4.99.16
   linear maltodextrin + phosphate <-> alpha-maltose 1-phosphate + linear maltodextrin  (intracellular)
   Genes: Micau_2107

11. 1,4-alpha-D-Glucan:1,4-alpha-D-glucan 4-alpha-D-glycosyltransferase (MNXR59801_i), EC 2.4.1.25
   maltose <-> D-glucopyranose + linear maltodextrin  (intracellular)
   Genes: Micau_0767 or Micau_0772 or Micau_2993 or Micau_5045

12. UDP-glucose:NAD+ 6-oxidoreductase (MNXR24865_i), EC 1.1.1.22
   H2O + UDP-D-glucose(2-) + 2 NAD(+) <-> 3 H(+) + 2 NADH(2-) + UDP-alpha-D-glucuronate(3-)  (intracellular)
   Genes: Micau_0940 or MetaCyc_GHOD_953_MONOMER

13. UDPglucose:D-glucose-6-phosphate 1-alpha-D-glucosyltransferase (MNXR59394_i), EC 2.4.1.15
   H(+) + UDP + alpha,alpha-trehalose 6-phosphate(2-) <-> alpha-D-glucose 6-phosphate(2-) + UDP-D-glucose(2-)  (intracellular)
   Genes: Micau_4541 or Micau_4956 or MetaCyc_GHOD_4576_MONOMER or MetaCyc_GHOD_5000_MONOMER

14. ATP:alpha-D-glucose 6-phosphotransferase (MNXR14890_i), EC 2.7.1.1, 2.7.1.2
   H(+) + alpha-D-glucose 6-phosphate(2-) + ADP <-> ATP + alpha-D-glucose  (intracellular)
   Genes: Micau_2677 or Micau_4198 or Micau_4545 or Micau_5779 or Micau_5621

15. sucrose alpha-glucohydrolase (MNXR11052_i), EC 3.2.1.20, 3.2.1.21, 3.2.1.22, 3.2.1.26, 3.2.1.48
   sucrose + H2O <-> beta-D-fructofuranose + alpha-D-glucose  (intracellular)
   Genes: Micau_0767 or Micau_0772 or Micau_2993 or Micau_5045

16. D-Glucoside glucohydrolase (MNXR59493_i), EC 3.2.1.21
   H2O + D-glucoside <-> a primary alcohol + alpha-D-glucose  (intracellular)
   Genes: Micau_1665 or Micau_3096 or Micau_3144 or Micau_3640 or Micau_4168 or Micau_4705 or Micau_5688

17. maltose glucohydrolase (MNXR14508_i), EC 3.2.1.20
   maltose + H2O <-> 2 alpha-D-glucose  (intracellular)
   Genes: Micau_0767 or Micau_0772 or Micau_2993 or Micau_5045

18. alpha-D-Glucose 6-phosphate phosphohydrolase (MNXR14892_i), EC 3.1.3.9
   H2O + alpha-D-glucose 6-phosphate(2-) <-> phosphate + alpha-D-glucose  (intracellular)
   Genes: Micau_2677 or Micau_4198 or Micau_4545 or Micau_5621 or Micau_5779

19. ATP:D-fructose 6-phosphotransferase (MNXR35952_i), EC 2.7.1.1, 2.7.1.4
   H(+) + ADP + beta-D-fructofuranose 6-phosphate(2-) <-> beta-D-fructofuranose + ATP  (intracellular)
   Genes: Micau_4254

20. sucrose:phosphate alpha-D-glucosyltransferase (MNXR34806_i), EC 2.4.1.7
   sucrose + phosphate <-> beta-D-fructofuranose + alpha-D-glucose 1-phosphate(2-)  (intracellular)

21. CTP:alpha-D-glucose-1-phosphate cytidylyltransferase (MNXR33817_i), EC 2.7.7.33
   H(+) + diphosphate(3-) + CDP-D-glucose(2-) <-> H(+) + CTP(3-) + alpha-D-glucose 1-phosphate(2-)  (intracellular)

22. Trehalose-6-phosphate phosphohydrolase (MNXR5121_i), EC 3.1.3.12
   H2O + alpha,alpha-trehalose 6-phosphate(2-) <-> alpha,alpha-trehalose + phosphate  (intracellular)
   Genes: Micau_0858 or MetaCyc_GHOD_870_MONOMER or MetaCyc_GHOD_5001_MONOMER

23. Maltose alpha-D-glucosylmutase (MNXR3648_i), EC 5.4.99.16, 5.4.99.6
   alpha,alpha-trehalose <-> maltose  (intracellular)
   Genes: Micau_5182

24. beta-D-Glucose 1-phosphate 1,6-phosphomutase (MNXR6562_i), EC 5.4.2.6
   beta-D-glucose 1-phosphate(2-) <-> beta-D-glucose 6-phosphate(2-)  (intracellular)

25. 1,4-beta-D-Glucan glucohydrolase (MNXR35780_i), EC 3.2.1.21
   H2O + Cellulose <-> beta-D-glucose + Cellulose  (intracellular)
   Genes: Micau_1665 or Micau_3096 or Micau_3144 or Micau_3640 or Micau_4168 or Micau_4705 or Micau_5688

26. cellobiose glucohydrolase (MNXR14507_i), EC 3.2.1.21
   H2O + cellobiose <-> 2 beta-D-glucose  (intracellular)
   Genes: Micau_1665 or Micau_3096 or Micau_3144 or Micau_3640 or Micau_4168 or Micau_4705 or Micau_5688

27. 1,4-(1,3;1,4)-beta-D-Glucan 4-glucanohydrolase (MNXR35779_i), EC 3.2.1.4, 3.2.1.91
   H2O + Cellulose <-> cellobiose + Cellulose  (intracellular)
   Genes: Micau_0620 or Micau_1546 or Micau_2979

28. D-xylose xylohydrolase (MNXR14817_i), EC 3.2.1.37
   H2O + 1,4-beta-D-Xylan <-> D-xylose + 1,4-beta-D-Xylan  (intracellular)
   Genes: Micau_3919

Genes: Micau_3594, Micau_4329, MetaCyc_GHOD_3628_MONOMER, Micau_2111, MetaCyc_GHOD_820_MONOMER, MetaCyc_GHOD_2139_MONOMER, Micau_2677, Micau_4198, Micau_4545, Micau_5779, Micau_5621, Micau_0710, Micau_0940, MetaCyc_GHOD_953_MONOMER, Micau_4254, Micau_1665, Micau_3096, Micau_3144, Micau_3640, Micau_4168, Micau_4705, Micau_5688, Micau_3919, Micau_0767, Micau_0772, Micau_2993, Micau_5045, Micau_0620, Micau_1546, Micau_2979, Micau_4541, Micau_4956, MetaCyc_GHOD_4576_MONOMER, MetaCyc_GHOD_5000_MONOMER, Micau_4189, Micau_2110, MetaCyc_GHOD_2138_MONOMER, Micau_2106, Micau_0858, MetaCyc_GHOD_870_MONOMER, MetaCyc_GHOD_5001_MONOMER, Micau_3699, Micau_4741, Micau_5182, Micau_2109, Micau_2107, Micau_2849, Micau_2850, Micau_2851